One subsystem of Path2Models BMID000000140747, a genome-scale metabolic model of Geobacter lovleyi (strain ATCC BAA-1151 / DSM 17278 / SZ): 19 reactions and 31 genes.
The model assigns no subsystems; reactions are grouped by the KEGG pathway of their KEGG reaction, so a group may be only a fragment of its pathway. Arrows are two-way because the pipeline did not curate directions.

reaction | equation | compartment | EC | gene rule | PMID
Succinate-semialdehyde:NAD+ oxidoreductase | 2 H(+) + NADH(2-) + succinate(2-) <-> 4-oxobutanoate + H2O + NAD(+) | intracellular | 1.2.1.16, 1.2.1.24 | Glov_1691 or Glov_2774 | -
R03544 | H(+) + NADH(2-) + butanal <-> butan-1-ol + NAD(+) | intracellular | 1.1.1.- | Glov_1437 or Glov_3537 | -
R03545 | H(+) + butanal + NADPH <-> butan-1-ol + NADP(+) | intracellular | 1.1.1.- | Glov_1437 or Glov_3537 | -
Succinate-semialdehyde:NADP+ oxidoreductase | 2 H(+) + succinate(2-) + NADPH <-> 4-oxobutanoate + H2O + NADP(+) | intracellular | 1.2.1.16, 1.2.1.79 | Glov_1691 or Glov_2774 or MetaCyc_GH32_1717_MONOMER or MetaCyc_GH32_2816_MONOMER | -
(S)-3-Hydroxybutanoyl-CoA:NADP+ oxidoreductase | H(+) + acetoacetyl-CoA(4-) + NADPH <-> (S)-3-hydroxybutanoyl-CoA(4-) + NADP(+) | intracellular | 1.1.1.157, 1.1.1.35 | Glov_2407 | -
(S)-3-Hydroxybutanoyl-CoA:NAD+ oxidoreductase | H(+) + NADH(2-) + acetoacetyl-CoA(4-) <-> (S)-3-hydroxybutanoyl-CoA(4-) + NAD(+) | intracellular | 1.1.1.157, 1.1.1.211, 1.1.1.35 | Glov_2407 | -
(S)-3-Hydroxybutanoyl-CoA hydro-lyase | H2O + crotonoyl-CoA(4-) <-> (S)-3-hydroxybutanoyl-CoA(4-) | intracellular | 4.2.1.-, 4.2.1.116, 4.2.1.17, 4.2.1.55 | Glov_2905 or MetaCyc_GH32_2950_MONOMER | -
butanal:NADP+ oxidoreductase (CoA-acylating) | H(+) + butanoyl-CoA + NADPH <-> butanal + CoA + NADP(+) | intracellular | 1.2.1.10, 1.2.1.57 | - | -
4-aminobutanoate:2-oxoglutarate aminotransferase | 4-oxobutanoate + L-glutamate <-> 4-aminobutanoate + 2-oxoglutarate | intracellular | 2.6.1.19 | MetaCyc_GH32_3200_MONOMER | -
L-glutamate 1-carboxy-lyase (4-aminobutanoate-forming) | H(+) + L-glutamate <-> CO(2) + 4-aminobutanoate | intracellular | 4.1.1.15, 4.1.1.19 | Glov_0959 | -
pyruvate:pyruvate acetaldehydetransferase (decarboxylating) | H(+) + 2 pyruvate <-> CO(2) + 2-acetyllactate | intracellular | 2.2.1.6, 4.1.3.18 | Glov_0786 or Glov_2502 or Glov_2503 or MetaCyc_GH32_2541_MONOMER or MetaCyc_GH32_2542_MONOMER | -
2-Acetolactate carboxy-lyase | H(+) + 2-acetyllactate <-> CO(2) + (R)-acetoin | intracellular | 4.1.1.5 | Glov_0718 or MetaCyc_GH32_722_MONOMER | -
pyruvate:ferredoxin 2-oxidoreductase (CoA-acetylating) | H(+) + CO(2) + reduced ferredoxin + acetyl-CoA(4-) <-> CoA + oxidized ferredoxin + pyruvate | intracellular | 1.2.7.-, 1.2.7.1 | Glov_1611 or Glov_0368 or MetaCyc_GH32_1654_MONOMER or MetaCyc_GH32_2345_MONOMER | -
Acetyl-CoA:formate C-acetyltransferase | CoA + pyruvate <-> acetyl-CoA(4-) + formate | intracellular | 1.97.1.4, 2.3.1.54 | Glov_1611 | -
Glutaconyl-1-CoA carboxy-lyase | H(+) + trans-glutaconyl-CoA <-> CO(2) + crotonoyl-CoA(4-) | intracellular | 1.3.8.6, 4.1.1.70 | MetaCyc_GH32_1846_MONOMER | -
(3R)-3-Hydroxybutanoyl-CoA hydro-lyase | H2O + crotonoyl-CoA(4-) <-> (R)-3-hydroxybutanoyl-CoA(4-) | intracellular | 1.1.1.36, 4.2.1.55 | Glov_2905 | -
Succinate:ubiquinone oxidoreductase | succinate(2-) + Ubiquinone <-> Ubiquinol + fumarate(2-) | intracellular | 1.3.5.1 | Glov_0945 or Glov_2212 or Glov_2213 or Glov_2214 or Glov_3541 | -
Maleate cis-trans-isomerase | fumarate(2-) <-> maleate(2-) | intracellular | 5.2.1.1 | - | -
R03937 | 4 H(+) + H2O + trans-glutaconyl-CoA <-> 3 H(+) + 2-Hydroxyglutaryl-CoA | intracellular | 4.2.1.- | MetaCyc_GH32_91_MONOMER or MetaCyc_GH32_2439_MONOMER or MetaCyc_GH32_2440_MONOMER | -

Genes: Glov_1691, Glov_2774, MetaCyc_GH32_1717_MONOMER, MetaCyc_GH32_2816_MONOMER, Glov_0959, Glov_0786, Glov_2502, Glov_2503, MetaCyc_GH32_2541_MONOMER, MetaCyc_GH32_2542_MONOMER, Glov_2407, Glov_2905, Glov_1437, Glov_3537, Glov_0718, MetaCyc_GH32_722_MONOMER, Glov_1611, Glov_0368, MetaCyc_GH32_1654_MONOMER, MetaCyc_GH32_2345_MONOMER, Glov_0945, Glov_2212, Glov_2213, Glov_2214, Glov_3541, MetaCyc_GH32_2950_MONOMER, MetaCyc_GH32_1846_MONOMER, MetaCyc_GH32_3200_MONOMER, MetaCyc_GH32_91_MONOMER, MetaCyc_GH32_2439_MONOMER, MetaCyc_GH32_2440_MONOMER

Subsystem: Butanoate metabolism